Ubiquinone and other terpenoid-quinone biosynthesis - Vibrio cholerae O49 1154-74
KEGG pathway vcx00130
Organism: Vibrio cholerae O49 1154-74 (Prokaryotes > Bacteria > other Gammaproteobacteria > Vibrio)
Genes are placed on KEGG's reference pathway by orthology. The organism may not use every step.
Class: Metabolism > Metabolism of cofactors and vitamins

## Menaquinone biosynthesis, chorismate (+ polyprenyl-PP) => menaquinol (module M00116, complete in this genome)
Step 1: Chorismate <=> Isochorismate (R01717, EC 5.4.4.2). Catalysed by isochorismate synthase: dhbC (VAA049_2924); menaquinone-specific isochorismate synthase: VAA049_903.
Step 2: Isochorismate => 2-Succinyl-5-enolpyruvyl-6-hydroxy-3-cyclohexene-1-carboxylate. Isochorismate + 2-Oxoglutarate <=> 2-Succinyl-5-enolpyruvyl-6-hydroxy-3-cyclohexene-1-carboxylate + CO2 (R08165, EC 2.2.1.9). Catalysed by 2-succinyl-5-enolpyruvyl-6-hydroxy-3-cyclohexene-1-carboxylate synthase: menD (VAA049_904).
Step 3: 2-Succinyl-5-enolpyruvyl-6-hydroxy-3-cyclohexene-1-carboxylate => (1R,6R)-6-Hydroxy-2-succinylcyclohexa-2,4-diene-1-carboxylate. 2-Succinyl-5-enolpyruvyl-6-hydroxy-3-cyclohexene-1-carboxylate <=> (1R,6R)-6-Hydroxy-2-succinylcyclohexa-2,4-diene-1-carboxylate + Pyruvate (R08166, EC 4.2.99.20). Catalysed by 2-succinyl-6-hydroxy-2,4-cyclohexadiene-1-carboxylate synthase: menH (VAA049_905).
Step 4: (1R,6R)-6-Hydroxy-2-succinylcyclohexa-2,4-diene-1-carboxylate => 2-Succinylbenzoate. 2-Succinylbenzoate + H2O <=> (1R,6R)-6-Hydroxy-2-succinylcyclohexa-2,4-diene-1-carboxylate (R04031, EC 4.2.1.113). Catalysed by o-succinylbenzoate synthase: menC (VAA049_907).
Step 5: 2-Succinylbenzoate => 2-Succinylbenzoyl-CoA. ATP + 2-Succinylbenzoate + CoA <=> AMP + Diphosphate + 2-Succinylbenzoyl-CoA (R04030, EC 6.2.1.26). Catalysed by o-succinylbenzoate---CoA ligase: menE (VAA049_908).
Step 6: 2-Succinylbenzoyl-CoA <=> 1,4-Dihydroxy-2-naphthoyl-CoA. 2-Succinylbenzoyl-CoA <=> 1,4-Dihydroxy-2-naphthoyl-CoA + H2O (R07263, EC 4.1.3.36). Catalysed by naphthoate synthase: menB (VAA049_906).
Step 7: 1,4-Dihydroxy-2-naphthoyl-CoA => 1,4-Dihydroxy-2-naphthoate. 1,4-Dihydroxy-2-naphthoyl-CoA + H2O <=> 1,4-Dihydroxy-2-naphthoate + CoA (R07262, EC 3.1.2.28). Catalysed by 1,4-dihydroxy-2-naphthoyl-CoA hydrolase: VAA049_2356.
Step 8: 1,4-Dihydroxy-2-naphthoate + all-trans-Polyprenyl diphosphate => Demethylmenaquinol. all-trans-Polyprenyl diphosphate + 1,4-Dihydroxy-2-naphthoate <=> Demethylmenaquinol + Diphosphate + CO2 (R10757, EC 2.5.1.74). Catalysed by 1,4-dihydroxy-2-naphthoate polyprenyltransferase: menA (VAA049_230).
Step 9: Demethylmenaquinol => Menaquinol. Demethylmenaquinol + S-Adenosyl-L-methionine <=> Menaquinol + S-Adenosyl-L-homocysteine (R09736, EC 2.1.1.163). Catalysed by demethylmenaquinone methyltransferase / 2-methoxy-6-polyprenyl-1,4-benzoquinol methylase: VAA049_74.

## Ubiquinone biosynthesis, prokaryotes, chorismate (+ polyprenyl-PP) => ubiquinol (module M00117, complete in this genome)
Step 1: Chorismate <=> 4-Hydroxybenzoate. 4-Hydroxybenzoate + Pyruvate <=> Chorismate (R01302, EC 4.1.3.40). Catalysed by chorismate lyase: VAA049_86.
Step 2: 4-Hydroxybenzoate + all-trans-Polyprenyl diphosphate => 4-Hydroxy-3-polyprenylbenzoate. all-trans-Polyprenyl diphosphate + 4-Hydroxybenzoate <=> 4-Hydroxy-3-polyprenylbenzoate + Diphosphate (R05000, EC 2.5.1.39). Catalysed by 4-hydroxybenzoate polyprenyltransferase: ubiA (VAA049_85).
Step 3: 4-Hydroxy-3-polyprenylbenzoate => 2-Polyprenylphenol. 2-Polyprenylphenol + CO2 <=> 4-Hydroxy-3-polyprenylbenzoate (R04985, EC 4.1.1.98). Catalysed by 4-hydroxy-3-polyprenylbenzoate decarboxylase: VAA049_3390; flavin prenyltransferase: VAA049_354.
Step 4: 2-Polyprenylphenol => 2-Polyprenyl-6-hydroxyphenol. 2-Polyprenylphenol + NADPH + H+ + Oxygen <=> 2-Polyprenyl-6-hydroxyphenol + NADP+ + H2O (R08768, EC 1.14.13.240). Catalysed by 2-polyprenylphenol 6-hydroxylase: VAA049_422.
Step 5: 2-Polyprenyl-6-hydroxyphenol => 2-Polyprenyl-6-methoxyphenol. 2-Polyprenyl-6-hydroxyphenol + S-Adenosyl-L-methionine <=> 2-Polyprenyl-6-methoxyphenol + S-Adenosyl-L-homocysteine (R08769, EC 2.1.1.222). Catalysed by 2-polyprenyl-6-hydroxyphenyl methylase / 3-demethylubiquinone-9 3-methyltransferase: ubiG (VAA049_1536).
Step 6: 2-Polyprenyl-6-methoxyphenol => 2-Methoxy-6-all-trans-polyprenyl-1,4-benzoquinol. 2-Polyprenyl-6-methoxyphenol + Oxygen <=> 2-Methoxy-6-all-trans-polyprenyl-1,4-benzoquinol + H2O (R12658, EC 1.14.13.-). Catalysed by 2-octaprenyl-6-methoxyphenol hydroxylase: ubiH (VAA049_421).
Step 7: 2-Methoxy-6-all-trans-polyprenyl-1,4-benzoquinol => 5-Methoxy-2-methyl-3-(all-trans-polyprenyl)benzene-1,4-diol. S-Adenosyl-L-methionine + 2-Methoxy-6-all-trans-polyprenyl-1,4-benzoquinol <=> S-Adenosyl-L-homocysteine + 5-Methoxy-2-methyl-3-(all-trans-polyprenyl)benzene-1,4-diol (R09737, EC 2.1.1.201). Catalysed by demethylmenaquinone methyltransferase / 2-methoxy-6-polyprenyl-1,4-benzoquinol methylase: VAA049_74.
Step 8: 5-Methoxy-2-methyl-3-(all-trans-polyprenyl)benzene-1,4-diol => 3-Demethylubiquinol. 5-Methoxy-2-methyl-3-(all-trans-polyprenyl)benzene-1,4-diol + Reduced acceptor + Oxygen <=> 3-Demethylubiquinol + Acceptor + H2O (R12067, EC 1.14.99.60). Catalysed by 3-demethoxyubiquinol 3-hydroxylase: VAA049_2782.
Step 9: 3-Demethylubiquinol => Ubiquinol. S-Adenosyl-L-methionine + 3-Demethylubiquinol <=> S-Adenosyl-L-homocysteine + Ubiquinol (R12657, EC 2.1.1.64). Catalysed by 2-polyprenyl-6-hydroxyphenyl methylase / 3-demethylubiquinone-9 3-methyltransferase: ubiG.

## Ubiquinone biosynthesis, O2-independent, prokaryotes, chorismate (+ polyprenyl-PP) => ubiquinol (module M00989, complete in this genome)
Step 1: Chorismate <=> 4-Hydroxybenzoate. Reaction R01302 (VAA049_86), as in step 1 of module M00117.
Step 2: 4-Hydroxybenzoate + all-trans-Polyprenyl diphosphate => 4-Hydroxy-3-polyprenylbenzoate. Reaction R05000 (ubiA), as in step 2 of module M00117.
Step 3: 4-Hydroxy-3-polyprenylbenzoate => 2-Polyprenylphenol. Reaction R04985 (VAA049_3390, VAA049_354), as in step 3 of module M00117.
Step 4: 2-Polyprenylphenol => 2-Polyprenyl-6-hydroxyphenol. 2-Polyprenylphenol + Prephenate + Acceptor <=> 2-Polyprenyl-6-hydroxyphenol + Phenylpyruvate + CO2 + Reduced acceptor (R13439, EC 1.97.1.15). Catalysed by 2-(all-trans-polyprenyl)phenol 6-hydroxylase (prephenate) UbiU: VAA049_3038; 2-(all-trans-polyprenyl)phenol 6-hydroxylase (prephenate) UbiV: VAA049_3039.
Step 5: 2-Polyprenyl-6-hydroxyphenol => 2-Polyprenyl-6-methoxyphenol. Reaction R08769 (ubiG), as in step 5 of module M00117.
Step 6: 2-Polyprenyl-6-methoxyphenol => 2-Methoxy-6-all-trans-polyprenyl-1,4-benzoquinol. 2-Polyprenyl-6-methoxyphenol + Prephenate + Acceptor <=> 2-Methoxy-6-all-trans-polyprenyl-1,4-benzoquinol + Phenylpyruvate + CO2 + Reduced acceptor (R13440, EC 1.97.1.15). Catalysed by 2-(all-trans-polyprenyl)phenol 6-hydroxylase (prephenate) UbiU: VAA049_3038; 2-(all-trans-polyprenyl)phenol 6-hydroxylase (prephenate) UbiV: VAA049_3039.
Step 7: 2-Methoxy-6-all-trans-polyprenyl-1,4-benzoquinol => 5-Methoxy-2-methyl-3-(all-trans-polyprenyl)benzene-1,4-diol. Reaction R09737 (VAA049_74), as in step 7 of module M00117.
Step 8: 5-Methoxy-2-methyl-3-(all-trans-polyprenyl)benzene-1,4-diol => 3-Demethylubiquinol. 5-Methoxy-2-methyl-3-(all-trans-polyprenyl)benzene-1,4-diol + Prephenate + Acceptor <=> 3-Demethylubiquinol + Phenylpyruvate + CO2 + Reduced acceptor (R13441, EC 1.97.1.15). Catalysed by 2-(all-trans-polyprenyl)phenol 6-hydroxylase (prephenate) UbiU: VAA049_3038; 2-(all-trans-polyprenyl)phenol 6-hydroxylase (prephenate) UbiV: VAA049_3039.
Step 9: 3-Demethylubiquinol => Ubiquinol. Reaction R12657 (ubiG), as in step 9 of module M00117.

## Further reactions
- Phylloquinone => Phylloquinol. Phylloquinone + NADH + H+ <=> Phylloquinol + NAD+ (R03816, EC 1.6.5.2). Catalysed by NAD(P)H dehydrogenase (quinone): wrbA (VAA049_723).
- Links 2-Polyprenyl-3-methyl-6-methoxy-1,4-benzoquinone and 2-Polyprenyl-3-methyl-5-hydroxy-6-methoxy-1,4-benzoquinone. 2-Polyprenyl-3-methyl-6-methoxy-1,4-benzoquinone + Reduced acceptor + Oxygen <=> 2-Polyprenyl-3-methyl-5-hydroxy-6-methoxy-1,4-benzoquinone + Acceptor + H2O (R08775, EC 1.14.13.-). Catalysed by 3-demethoxyubiquinol 3-hydroxylase: VAA049_2782.
- Menaquinone => Menaquinol. Menaquinone + H+ + NADH <=> Menaquinol + NAD+ (R02964, EC 1.6.5.2). Catalysed by NAD(P)H dehydrogenase (quinone): wrbA.
- 3-(4-Hydroxyphenyl)pyruvate => Homogentisate. 3-(4-Hydroxyphenyl)pyruvate + Oxygen <=> Homogentisate + CO2 (R02521, EC 1.13.11.27). Catalysed by 4-hydroxyphenylpyruvate dioxygenase: hppD (VAA049_1454).
- 2-Polyprenyl-6-methoxyphenol + Oxygen <=> 2-Polyprenyl-6-methoxy-1,4-benzoquinone + H2O (R08773, EC 1.14.13.-). Catalysed by 2-octaprenyl-6-methoxyphenol hydroxylase: ubiH.
- 2-Polyprenyl-6-methoxy-1,4-benzoquinone + S-Adenosyl-L-methionine <=> 2-Polyprenyl-3-methyl-6-methoxy-1,4-benzoquinone + S-Adenosyl-L-homocysteine (R08774). Catalysed by demethylmenaquinone methyltransferase / 2-methoxy-6-polyprenyl-1,4-benzoquinol methylase: VAA049_74.

## Other genes on the map
- VAA049_3036: SCP-2 sterol transfer family protein [K24843]

## Modules complete in this genome
- Menaquinone biosynthesis, chorismate (+ polyprenyl-PP) => menaquinol (M00116)
- Ubiquinone biosynthesis, prokaryotes, chorismate (+ polyprenyl-PP) => ubiquinol (M00117)
- Ubiquinone biosynthesis, O2-independent, prokaryotes, chorismate (+ polyprenyl-PP) => ubiquinol (M00989)
